Plant polysaccharide degradation in Akkermansia muciniphila ATCC BAA-835
Subsystem of AGORA 1.03 Akkermansia muciniphila ATCC BAA-835, a genome-scale metabolic model of Akkermansia muciniphila ATCC BAA-835. It holds 4 reactions and 2 genes.

reaction | equation | compartment | EC | gene rule | PMID
MANA4: Alpha-galactosidase (EC 3.2.1.22) | H2O + mannotriose (beta-1,4) ⇌ D-Galactose + Melibiose | cytosol | - | 349741.23.peg.1011 or 349741.23.peg.1401 | -
STYSGH: a-galactosidase (stachyose) | H2O + Stachyose ⇌ D-Galactose + Raffinose | cytosol | - | 349741.23.peg.1011 or 349741.23.peg.1401 | -
RAFGH: Raffinose galactohydrolase | H2O + Raffinose → D-Galactose + Sucrose | cytosol | 3.2.1, 3.2.1.22 | 349741.23.peg.1011 or 349741.23.peg.1401 | -
GALS3: a-galactosidase (melibiose) | H2O + Melibiose → D-Galactose + D-glucose | cytosol | 3.2.1.22 | 349741.23.peg.1011 or 349741.23.peg.1401 | -

Genes: 349741.23.peg.1011, 349741.23.peg.1401